Pathway: beta-Lactam resistance - Haemophilus influenzae PittEE (nontypeable)
KEGG pathway hip01501
Organism: Haemophilus influenzae PittEE (nontypeable) (Prokaryotes > Bacteria > other Gammaproteobacteria > Haemophilus)
The steps and any description are KEGG's general ones. This genome's genes are matched to them by orthology.
Class: Human Diseases > Drug resistance: antimicrobial

## Interactions and regulation (reference wiring, genes placed by orthology)
* beta-Lactam antibiotics inhibits CGSHiEE_00790 [mrcA], CGSHiEE_03150 [mrdA], CGSHiEE_06390 [ftsI] and the complex of CGSHiEE_07540 [acrB] + CGSHiEE_07545 [acrA].
* beta-Lactam antibiotics indirectly activates CGSHiEE_01250 [ampG] and oppB group (oppB, CGSHiEE_06425 [oppA], CGSHiEE_06430 [oppB], CGSHiEE_06440 [oppD], CGSHiEE_06445 [oppF]).
* oppB group indirectly activates CGSHiEE_07165 [nagZ].
* CGSHiEE_01250 [ampG] indirectly activates CGSHiEE_07165 [nagZ].

## Genes
* CGSHiEE_01250: hypothetical protein [K08218]
* CGSHiEE_07165: beta-hexosaminidase [K01207; EC 3.2.1.52]
* CGSHiEE_06425: transaldolase B [K15580]
* CGSHiEE_06430: oligopeptide permease ABC transporter membrane component [K15581]
* oppB (CGSHiEE_06435): oligopeptide permease ABC transporter membrane protein [K15582]
* CGSHiEE_06440: oligopeptide transporter ATP-binding component [K15583]
* CGSHiEE_06445: oligopeptide transport ATP-binding protein [K10823]
* CGSHiEE_07545: predicted membrane-fusion protein [K03585]
* CGSHiEE_07540: predicted cation/multidrug efflux pump [K18138]
* CGSHiEE_00790: penicillin-binding protein 1A [K05366; EC 2.4.99.28, 3.4.16.4]
* CGSHiEE_03150: penicillin-binding protein 2 [K05515; EC 3.4.16.4]
* CGSHiEE_06390: peptidoglycan synthetase FtsI [K03587; EC 3.4.16.4]
